One subsystem of SRR9220598.asm1 (Gibbons-Lab/2021_microbiome_course_data), a genome-scale metabolic model of an organism or community that the file does not name: 3 reactions and 2 genes.
The model file names no subsystems; reactions are grouped by the subsystem or pathway that their identifiers have in BiGG, VMH, KEGG or MetaCyc, so a group may be only a fragment of its pathway.

reaction | equation | compartment | EC | gene rule | PMID
Inorganic diphosphatase | H2O + Diphosphate → 2 Phosphate + H+ | cytosol | - | k141_124_18 | -
Polyphosphate utilization  GDP dependent | 47 GDP + Polyphosphate 50 → 47 GTP + Inorganic triphosphate | cytosol | - | k141_106_94 | -
Polyphosphate kinase  PolyP synthesis | 47 ATP + Inorganic triphosphate ⇌ 47 ADP + Polyphosphate 50 | cytosol | - | k141_106_94 | -

Subsystem: Inorganic polyphosphates metabolism